87883.148 (emmamglass/ProbioticsAndWomensHealth): Taurine and hypotaurine metabolism
Organism: Burkholderia multivorans
6 reactions and 14 genes.
The model file names no subsystems; reactions are grouped by the subsystem or pathway that their identifiers have in BiGG, VMH, KEGG or MetaCyc, so a group may be only a fragment of its pathway.
Gene identifiers with a prefix, such as bmk:DM80_3580, appear to be sequence matches in KEGG and can belong to other species.

1. (5-L-Glutamyl)-Peptide:Taurine 5-Glutamyltransferase (rxn06025_c), EC 2.3.2.2
   Taurine + (5-L-Glutamyl)-peptide ⇌ 5-Glutamyl-taurine + Peptide  (cytosol)
   Genes: bmk:DM80_3580 or amd:AMED_0106 or bmul:NP80_2808 or bmul:NP80_5392 or hpaz:K756_11830 or bmul:NP80_2997

2. Taurine, 2-oxoglutarate:O2 oxidoreductase (sulfite-forming) (rxn03630_c), EC 1.14.11.17
   O2 + 2-Oxoglutarate + Taurine → Aminoacetaldehyde + CO2 + Succinate + Sulfite  (cytosol)
   Genes: axy:AXYL_04331 or acc:BDGL_001190 or bmul:NP80_5262

3. Taurine:ferricytochrome-c oxidoreductase (deaminating) (rxn01234_c), EC 1.4.2.-
   H2O + 2 Cytochrome c3+ + Taurine ⇌ Sulfoacetaldehyde + NH3 + 2 H+ + 2 Cytochrome c2+  (cytosol)
   Genes: bxe:Bxe_B0685 or bxe:Bxe_B0684

4. Acetyl-Phosphate:Sulfite S-Acetyltransferase (Acyl-Phosphate (rxn32073_c), EC 2.3.3.15
   Phosphate + Sulfoacetaldehyde → Sulfite + Acetylphosphate  (cytosol)
   Genes: bmul:NP80_4104

5. Acetyl-Coa:Phosphate Acetyltransferase (rxn34298_c), EC 2.3.1.8
   Phosphate + Acetyl-CoA ⇌ Acetylphosphate + CoA  (cytosol)
   Genes: bmu:Bmul_4517

6. Acetate Kinase (Ec:2.7.2.1) (rxn34299_c), EC 2.7.2.15
   ATP + Acetate ⇌ ADP + Acetylphosphate  (cytosol)
   Genes: achr:C2U31_11105

Genes: bmk:DM80_3580, amd:AMED_0106, bmul:NP80_2808, bmul:NP80_5392, hpaz:K756_11830, bmul:NP80_2997, axy:AXYL_04331, acc:BDGL_001190, bmul:NP80_5262, bxe:Bxe_B0685, bxe:Bxe_B0684, bmu:Bmul_4517, bmul:NP80_4104, achr:C2U31_11105